Methionine Metabolism in an organism or community that the file does not name
Subsystem of SRR9205534.asm1 (Gibbons-Lab/2021_microbiome_course_data), a genome-scale metabolic model of an organism or community that the file does not name. It holds 23 reactions and 12 genes.
The model file names no subsystems; reactions are grouped by the subsystem or pathway that their identifiers have in BiGG, VMH, KEGG or MetaCyc, so a group may be only a fragment of its pathway.

1. Homoserine O trans acetylase (HSERTA), EC 2.3.1.31
   Acetyl-CoA + L-Homoserine → O Acetyl L homoserine + CoA  (cytosol)
   Genes: k141_45_125 or k141_45_126

2. O acetylhomoserine  thiol  lyase (AHSERL), EC 2.5.1.49
   O Acetyl L homoserine + Methanethiol → Acetate + H+ + L-Methionine  (cytosol)
   Genes: k141_45_125 or (k141_45_125 and k141_55_103)

3. HCYSS2
   Acetate + H+ + L-Homocysteine + Sulfite + Oxidized thioredoxin → O Acetyl L homoserine + Reduced thioredoxin + Thiosulfate  (cytosol)
   Genes: k141_45_125

4. O acetylhomoserine  thiol  lyase (AHSERL2), EC 2.5.1.49
   O Acetyl L homoserine + Hydrogen sulfide → Acetate + H+ + L-Homocysteine  (cytosol)
   Genes: k141_45_125

5. Metb1 (rev) (METB1), EC 2.5.1.48
   O Acetyl L homoserine + L-Cysteine ⇌ Acetate + L-Cystathionine + H+  (cytosol)
   Genes: k141_45_125

6. Cystathionine g lyase (CYSTGL), EC 4.4.1.1
   L-Cystathionine + H2O → 2-Oxobutanoate + L-Cysteine + Ammonium  (cytosol)
   Genes: k141_45_125

7. O-succinylhomoserine lyase (L-cysteine) (SHSL1), EC 2.5.1.48
   L-Cysteine + O-Succinyl-L-homoserine → L-Cystathionine + H+ + Succinate  (cytosol)
   Genes: k141_45_125

8. Cystathionine b-lyase (CYSTL), EC 4.4.1.8
   L-Cystathionine + H2O → L-Homocysteine + Ammonium + Pyruvate  (cytosol)
   Genes: k141_41_24 or k141_45_125

9. Adenosylhomocysteinase (AHCi), EC 3.3.1.1
   S-Adenosyl-L-homocysteine + H2O ⇌ Adenosine + L-Homocysteine  (cytosol)
   Genes: k141_32_76

10. Cystathionine beta synthase (CYSTS), EC 4.2.1.22
   L-Homocysteine + L-Serine → L-Cystathionine + H2O  (cytosol)
   Genes: k141_55_103

11. Homocysteine S-methyltransferase (HCYSMT), EC 2.1.1.10
   S-Adenosyl-L-methionine + L-Homocysteine → S-Adenosyl-L-homocysteine + H+ + L-Methionine  (cytosol)
   Genes: k141_38_57 or k141_44_661

12. Cytosine 5 methyltransferase (CYTOM), EC 2.1.1.37
   S-Adenosyl-L-methionine + Cytosine ⇌ 5-Methylcytosine + S-Adenosyl-L-homocysteine + H+  (cytosol)
   Genes: k141_45_96

13. Methionine adenosyltransferase (METAT), EC 2.5.1.6
   ATP + H2O + L-Methionine → S-Adenosyl-L-methionine + Phosphate + Diphosphate  (cytosol)
   Genes: k141_33_3

14. Methionine g lyase (METGL), EC 4.4.1.11
   H2O + L-Methionine → 2-Oxobutanoate + Methanethiol + Ammonium  (cytosol)
   Genes: k141_45_125

15. Methionine oxidation (spontaneous) (METOX1s)
   Hydrogen peroxide + L-Methionine → H2O + L-Methionine Sulfoxide  (cytosol)
   Genes: none (spontaneous)

16. L-methionine-S-oxide reductase (METSOXR1), EC 1.8.4.13, 1.8.4.14
   L-Methionine Sulfoxide + Reduced thioredoxin → H2O + L-Methionine + Oxidized thioredoxin  (cytosol)
   Genes: k141_41_17 or k141_45_36 or (k141_41_17 and k141_45_36)

17. Methionine oxidation 2 (spontaneous) (METOX2s)
   Hydrogen peroxide + L-Methionine → H2O + L-methionine-R-sulfoxide  (cytosol)
   Genes: none (spontaneous)

18. L-methionine-R-sulfoxide reductase (METSOXR2), EC 1.8.4.14
   L-methionine-R-sulfoxide + Reduced thioredoxin → H2O + L-Methionine + Oxidized thioredoxin  (cytosol)
   Genes: k141_41_17 or k141_45_36 or (k141_41_17 and k141_45_36)

19. MS_1
   L-Homocysteine + 5 Methyltetrahydropteroyltri L glutamate C25H36N8O12 ⇌ Tetrahydropteroyltri L glutamate C24H34N8O12 + L-Methionine  (cytosol)
   Genes: k141_41_58

20. Methionine synthase (METS), EC 2.1.1.13
   5-Methyltetrahydrofolate + L-Homocysteine → H+ + L-Methionine + 5,6,7,8-Tetrahydrofolate  (cytosol)
   Genes: k141_44_661

21. O succinylhomoserine lyase  H2S (SHSL2), EC 2.5.1.-, 2.5.1.48
   Hydrogen sulfide + O-Succinyl-L-homoserine ⇌ L-Homocysteine + Succinate + H+  (cytosol)
   Genes: k141_45_125

22. O-succinylhomoserine lyase (H2S) (SHSL2r), EC 2.5.1.-, 2.5.1.48
   Hydrogen sulfide + O-Succinyl-L-homoserine ⇌ H+ + L-Homocysteine + Succinate  (cytosol)
   Genes: k141_45_125

23. O succinylhomoserine lyase  elimination   reversible (SHSL4r), EC 2.5.1.48, 4.2.99.9
   H2O + O-Succinyl-L-homoserine → 2-Oxobutanoate + H+ + Ammonium + Succinate  (cytosol)
   Genes: k141_45_125

Genes: k141_32_76, k141_45_125, k141_55_103, k141_41_24, k141_45_96, k141_38_57, k141_44_661, k141_45_126, k141_33_3, k141_41_17, k141_45_36, k141_41_58